Biosynthesis of secondary metabolites in Saccharomyces cerevisiae S288C (part 3 of 4)
Subsystem of The Consensus Genome-Scale Metabolic Model of Yeast (ankueken/concordant_complexes), a genome-scale metabolic model of Saccharomyces cerevisiae S288C. It holds 613 reactions and 294 genes.

361. DAG kinase (1-18:0, 2-16:1), ER membrane
   H+ + diglyceride (1-18:0, 2-16:1) + CTP → phosphatidate (1-18:0, 2-16:1) + CDP  (endoplasmic reticulum membrane)
   Genes: DGK1 [YOR311C]
   Note: NOTES: model.S(1281,1206) curated (PR #222)

362. CDP-diacylglycerol synthase (1-18:0, 2-16:1), ER membrane
   H+ + phosphatidate (1-18:0, 2-16:1) + CTP ⇌ diphosphate + CDP-diacylglycerol (1-18:0, 2-16:1)  (endoplasmic reticulum membrane)
   Genes: CDS1 [YBR029C]

363. PS synthase (1-18:0, 2-16:1), ER membrane
   CDP-diacylglycerol (1-18:0, 2-16:1) + L-serine → 2 H+ + CMP + phosphatidyl-L-serine (1-18:0, 2-16:1)  (endoplasmic reticulum membrane)
   Genes: CHO1 [YER026C]
   Note: NOTES: model.S(1281,1140) curated (PR #222)

364. ethanolaminephosphotransferase (1-18:0, 2-16:1), ER membrane
   diglyceride (1-18:0, 2-16:1) + CDP-ethanolamine → H+ + CMP + phosphatidylethanolamine (1-18:0, 2-16:1)  (endoplasmic reticulum membrane)
   Genes: EPT1 [YHR123W]

365. PE methyltransferase (1-18:0, 2-16:1), ER membrane
   S-adenosyl-L-methionine + phosphatidylethanolamine (1-18:0, 2-16:1) → H+ + S-adenosyl-L-homocysteine + phosphatidyl-N-methylethanolamine (1-18:0, 2-16:1)  (endoplasmic reticulum membrane)
   Genes: CHO2 [YGR157W] or OPI3 [YJR073C]

366. phosphatidyl-N-methylethanolamine methyltransferase (1-18:0, 2-16:1), ER membrane
   S-adenosyl-L-methionine + phosphatidyl-N-methylethanolamine (1-18:0, 2-16:1) → H+ + S-adenosyl-L-homocysteine + phosphatidyl-N,N-dimethylethanolamine (1-18:0, 2-16:1)  (endoplasmic reticulum membrane)
   Genes: OPI3 [YJR073C]

367. phosphatidyl-N,N-dimethylethanolamine methyltransferase (1-18:0, 2-16:1), ER membrane
   S-adenosyl-L-methionine + phosphatidyl-N,N-dimethylethanolamine (1-18:0, 2-16:1) → H+ + S-adenosyl-L-homocysteine + phosphatidylcholine (1-18:0, 2-16:1)  (endoplasmic reticulum membrane)
   Genes: OPI3 [YJR073C]

368. cholinephosphotransferase (1-18:0, 2-16:1), ER membrane
   diglyceride (1-18:0, 2-16:1) + CDP-choline → H+ + CMP + phosphatidylcholine (1-18:0, 2-16:1)  (endoplasmic reticulum membrane)
   Genes: EPT1 [YHR123W] or CPT1 [YNL130C]

369. 1-acyl-sn-glycerol-3-phosphate acyltransferase (1-18:0, 2-18:1), ER membrane
   oleoyl-CoA + 1-acyl-sn-glycerol 3-phosphate (18:0) → CoA + phosphatidate (1-18:0, 2-18:1)  (endoplasmic reticulum membrane)
   Genes: SLC1 [YDL052C] or ALE1 [YOR175C]

370. PA phosphatase (1-18:0, 2-18:1), ER membrane
   H2O + phosphatidate (1-18:0, 2-18:1) → 2 H+ + phosphate + diglyceride (1-18:0, 2-18:1)  (endoplasmic reticulum membrane)
   Genes: PAH1 [YMR165C]
   Note: NOTES: model.S(1281,1041) curated (PR #222)

371. DAG kinase (1-18:0, 2-18:1), ER membrane
   H+ + diglyceride (1-18:0, 2-18:1) + CTP → phosphatidate (1-18:0, 2-18:1) + CDP  (endoplasmic reticulum membrane)
   Genes: DGK1 [YOR311C]
   Note: NOTES: model.S(1281,1210) curated (PR #222)

372. CDP-diacylglycerol synthase (1-18:0, 2-18:1), ER membrane
   H+ + phosphatidate (1-18:0, 2-18:1) + CTP ⇌ diphosphate + CDP-diacylglycerol (1-18:0, 2-18:1)  (endoplasmic reticulum membrane)
   Genes: CDS1 [YBR029C]

373. PS synthase (1-18:0, 2-18:1), ER membrane
   CDP-diacylglycerol (1-18:0, 2-18:1) + L-serine → 2 H+ + CMP + phosphatidyl-L-serine (1-18:0, 2-18:1)  (endoplasmic reticulum membrane)
   Genes: CHO1 [YER026C]
   Note: NOTES: model.S(1281,1144) curated (PR #222)

374. ethanolaminephosphotransferase (1-18:0, 2-18:1), ER membrane
   diglyceride (1-18:0, 2-18:1) + CDP-ethanolamine → H+ + CMP + phosphatidylethanolamine (1-18:0, 2-18:1)  (endoplasmic reticulum membrane)
   Genes: EPT1 [YHR123W]

375. PE methyltransferase (1-18:0, 2-18:1), ER membrane
   S-adenosyl-L-methionine + phosphatidylethanolamine (1-18:0, 2-18:1) → H+ + S-adenosyl-L-homocysteine + phosphatidyl-N-methylethanolamine (1-18:0, 2-18:1)  (endoplasmic reticulum membrane)
   Genes: CHO2 [YGR157W] or OPI3 [YJR073C]

376. phosphatidyl-N-methylethanolamine methyltransferase (1-18:0, 2-18:1), ER membrane
   S-adenosyl-L-methionine + phosphatidyl-N-methylethanolamine (1-18:0, 2-18:1) → H+ + S-adenosyl-L-homocysteine + phosphatidyl-N,N-dimethylethanolamine (1-18:0, 2-18:1)  (endoplasmic reticulum membrane)
   Genes: OPI3 [YJR073C]

377. phosphatidyl-N,N-dimethylethanolamine methyltransferase (1-18:0, 2-18:1), ER membrane
   S-adenosyl-L-methionine + phosphatidyl-N,N-dimethylethanolamine (1-18:0, 2-18:1) → H+ + S-adenosyl-L-homocysteine + phosphatidylcholine (1-18:0, 2-18:1)  (endoplasmic reticulum membrane)
   Genes: OPI3 [YJR073C]

378. cholinephosphotransferase (1-18:0, 2-18:1), ER membrane
   diglyceride (1-18:0, 2-18:1) + CDP-choline → H+ + CMP + phosphatidylcholine (1-18:0, 2-18:1)  (endoplasmic reticulum membrane)
   Genes: EPT1 [YHR123W] or CPT1 [YNL130C]

379. dihydroxyacetone phosphate acyltransferase (18:0), ER membrane
   2 H+ + stearoyl-CoA + dihydroxyacetone phosphate → CoA + acylglycerone phosphate (18:0)  (endoplasmic reticulum membrane)
   Genes: GPT2 [YKR067W]
   Note: NOTES: model.S(1281,1006) curated (PR #222)

380. glycerol-3-phosphate acyltransferase (16:0), ER membrane
   2 H+ + palmitoyl-CoA + glycerol 3-phosphate → CoA + 1-acyl-sn-glycerol 3-phosphate (16:0)  (endoplasmic reticulum membrane)
   Genes: SCT1 [YBL011W] or GPT2 [YKR067W]
   Note: NOTES: model.S(1281,1000) curated (PR #222)

381. 1-acyl-sn-glycerol-3-phosphate acyltransferase (1-16:0, 2-16:1), ER membrane
   palmitoleoyl-CoA(4-) + 1-acyl-sn-glycerol 3-phosphate (16:0) → CoA + phosphatidate (1-16:0, 2-16:1)  (endoplasmic reticulum membrane)
   Genes: ALE1 [YOR175C]

382. PA phosphatase (1-16:0, 2-16:1), ER membrane
   H2O + phosphatidate (1-16:0, 2-16:1) → 2 H+ + phosphate + diglyceride (1-16:0, 2-16:1)  (endoplasmic reticulum membrane)
   Genes: PAH1 [YMR165C]
   Note: NOTES: model.S(1281,1036) curated (PR #222)

383. DAG kinase (1-16:0, 2-16:1), ER membrane
   H+ + diglyceride (1-16:0, 2-16:1) + CTP → phosphatidate (1-16:0, 2-16:1) + CDP  (endoplasmic reticulum membrane)
   Genes: DGK1 [YOR311C]
   Note: NOTES: model.S(1281,1204) curated (PR #222)

384. CDP-diacylglycerol synthase (1-16:0, 2-16:1), ER membrane
   H+ + phosphatidate (1-16:0, 2-16:1) + CTP ⇌ diphosphate + CDP-diacylglycerol (1-16:0, 2-16:1)  (endoplasmic reticulum membrane)
   Genes: CDS1 [YBR029C]

385. PS synthase (1-16:0, 2-16:1), ER membrane
   CDP-diacylglycerol (1-16:0, 2-16:1) + L-serine → 2 H+ + CMP + phosphatidyl-L-serine (1-16:0, 2-16:1)  (endoplasmic reticulum membrane)
   Genes: CHO1 [YER026C]
   Note: NOTES: model.S(1281,1138) curated (PR #222)

386. ethanolaminephosphotransferase (1-16:0, 2-16:1), ER membrane
   diglyceride (1-16:0, 2-16:1) + CDP-ethanolamine → H+ + CMP + phosphatidylethanolamine (1-16:0, 2-16:1)  (endoplasmic reticulum membrane)
   Genes: EPT1 [YHR123W]

387. PE methyltransferase (1-16:0, 2-16:1), ER membrane
   phosphatidylethanolamine (1-16:0, 2-16:1) + S-adenosyl-L-methionine → H+ + S-adenosyl-L-homocysteine + phosphatidyl-N-methylethanolamine (1-16:0, 2-16:1)  (endoplasmic reticulum membrane)
   Genes: CHO2 [YGR157W] or OPI3 [YJR073C]

388. phosphatidyl-N-methylethanolamine methyltransferase (1-16:0, 2-16:1), ER membrane
   S-adenosyl-L-methionine + phosphatidyl-N-methylethanolamine (1-16:0, 2-16:1) → H+ + S-adenosyl-L-homocysteine + phosphatidyl-N,N-dimethylethanolamine (1-16:0, 2-16:1)  (endoplasmic reticulum membrane)
   Genes: OPI3 [YJR073C]

389. phosphatidyl-N,N-dimethylethanolamine methyltransferase (1-16:0, 2-16:1), ER membrane
   S-adenosyl-L-methionine + phosphatidyl-N,N-dimethylethanolamine (1-16:0, 2-16:1) → H+ + S-adenosyl-L-homocysteine + phosphatidylcholine (1-16:0, 2-16:1)  (endoplasmic reticulum membrane)
   Genes: OPI3 [YJR073C]

390. cholinephosphotransferase (1-16:0, 2-16:1), ER membrane
   diglyceride (1-16:0, 2-16:1) + CDP-choline → H+ + CMP + phosphatidylcholine (1-16:0, 2-16:1)  (endoplasmic reticulum membrane)
   Genes: EPT1 [YHR123W] or CPT1 [YNL130C]

391. 1-acyl-sn-glycerol-3-phosphate acyltransferase (1-16:0, 2-18:1), ER membrane
   oleoyl-CoA + 1-acyl-sn-glycerol 3-phosphate (16:0) → CoA + phosphatidate (1-16:0, 2-18:1)  (endoplasmic reticulum membrane)
   Genes: SLC1 [YDL052C] or ALE1 [YOR175C]

392. PA phosphatase (1-16:0, 2-18:1), ER membrane
   H2O + phosphatidate (1-16:0, 2-18:1) → 2 H+ + phosphate + diglyceride (1-16:0, 2-18:1)  (endoplasmic reticulum membrane)
   Genes: PAH1 [YMR165C]
   Note: NOTES: model.S(1281,1037) curated (PR #222)

393. DAG kinase (1-16:0, 2-18:1), ER membrane
   H+ + diglyceride (1-16:0, 2-18:1) + CTP → phosphatidate (1-16:0, 2-18:1) + CDP  (endoplasmic reticulum membrane)
   Genes: DGK1 [YOR311C]
   Note: NOTES: model.S(1281,1208) curated (PR #222)

394. CDP-diacylglycerol synthase (1-16:0, 2-18:1), ER membrane
   H+ + phosphatidate (1-16:0, 2-18:1) + CTP ⇌ diphosphate + CDP-diacylglycerol (1-16:0, 2-18:1)  (endoplasmic reticulum membrane)
   Genes: CDS1 [YBR029C]

395. PS synthase (1-16:0, 2-18:1), ER membrane
   CDP-diacylglycerol (1-16:0, 2-18:1) + L-serine → 2 H+ + CMP + phosphatidyl-L-serine (1-16:0, 2-18:1)  (endoplasmic reticulum membrane)
   Genes: CHO1 [YER026C]
   Note: NOTES: model.S(1281,1142) curated (PR #222)

396. ethanolaminephosphotransferase (1-16:0, 2-18:1), ER membrane
   diglyceride (1-16:0, 2-18:1) + CDP-ethanolamine → H+ + CMP + phosphatidylethanolamine (1-16:0, 2-18:1)  (endoplasmic reticulum membrane)
   Genes: EPT1 [YHR123W]

397. PE methyltransferase (1-16:0, 2-18:1), ER membrane
   S-adenosyl-L-methionine + phosphatidylethanolamine (1-16:0, 2-18:1) → H+ + S-adenosyl-L-homocysteine + phosphatidyl-N-methylethanolamine (1-16:0, 2-18:1)  (endoplasmic reticulum membrane)
   Genes: CHO2 [YGR157W] or OPI3 [YJR073C]

398. phosphatidyl-N-methylethanolamine methyltransferase (1-16:0, 2-18:1), ER membrane
   S-adenosyl-L-methionine + phosphatidyl-N-methylethanolamine (1-16:0, 2-18:1) → H+ + S-adenosyl-L-homocysteine + phosphatidyl-N,N-dimethylethanolamine (1-16:0, 2-18:1)  (endoplasmic reticulum membrane)
   Genes: OPI3 [YJR073C]

399. phosphatidyl-N,N-dimethylethanolamine methyltransferase (1-16:0, 2-18:1), ER membrane
   S-adenosyl-L-methionine + phosphatidyl-N,N-dimethylethanolamine (1-16:0, 2-18:1) → H+ + S-adenosyl-L-homocysteine + phosphatidylcholine (1-16:0, 2-18:1)  (endoplasmic reticulum membrane)
   Genes: OPI3 [YJR073C]

400. cholinephosphotransferase (1-16:0, 2-18:1), ER membrane
   diglyceride (1-16:0, 2-18:1) + CDP-choline → H+ + CMP + phosphatidylcholine (1-16:0, 2-18:1)  (endoplasmic reticulum membrane)
   Genes: EPT1 [YHR123W] or CPT1 [YNL130C]

401. dihydroxyacetone phosphate acyltransferase (16:0), ER membrane
   2 H+ + palmitoyl-CoA + dihydroxyacetone phosphate → CoA + acylglycerone phosphate (16:0)  (endoplasmic reticulum membrane)
   Genes: SCT1 [YBL011W] or GPT2 [YKR067W]
   Note: NOTES: model.S(1281,1004) curated (PR #222)

402. peroxisomal acyl-CoA thioesterase (16:1)
   H2O + palmitoleoyl-CoA(4-) → CoA + H+ + palmitoleate  (peroxisome)
   Genes: TES1 [YJR019C]

403. peroxisomal acyl-CoA thioesterase (18:1)
   H2O + oleoyl-CoA → CoA + H+ + oleate  (peroxisome)
   Genes: TES1 [YJR019C]

404. acyl-CoA oxidase (palmitoleoyl-CoA)
   4 H+ + oxygen + palmitoleoyl-CoA(4-) → hydrogen peroxide + trans-2,cis-9-hexadecadienoyl-CoA  (peroxisome)
   Genes: POX1 [YGL205W]
   Note: NOTES: model.S(608,936) curated (PR #222)

405. acyl-CoA oxidase (oleoyl-CoA)
   oleoyl-CoA + oxygen → hydrogen peroxide + trans-2,cis-9-octadecadienoyl-CoA  (peroxisome)
   Genes: POX1 [YGL205W]

406. acetyl-CoA C-acyltransferase (acetyl-CoA)
   CoA + acetoacetyl-CoA → 2 acetyl-CoA  (peroxisome)
   Genes: POT1 [YIL160C]

407. acetyl-CoA C-acyltransferase (butanoyl-CoA)
   CoA + 3-oxohexanoyl-CoA → acetyl-CoA + butanoyl-CoA  (peroxisome)
   Genes: POT1 [YIL160C]

408. peroxisomal acyl-CoA thioesterase (4:0)
   H2O + butanoyl-CoA → CoA + 5 H+ + butyrate  (peroxisome)
   Genes: TES1 [YJR019C]
   Note: NOTES: model.S(608,926) curated (PR #222)

409. acyl-CoA oxidase (butanoyl-CoA)
   oxygen + butanoyl-CoA → hydrogen peroxide + but-2-enoyl-CoA  (peroxisome)
   Genes: POX1 [YGL205W]
   Note: NOTES: MetaNetX ID curated (PR #220)

410. acetyl-CoA C-acyltransferase (hexanoyl-CoA)
   CoA + 3-oxooctanoyl-CoA → acetyl-CoA + hexanoyl-CoA  (peroxisome)
   Genes: POT1 [YIL160C]

411. peroxisomal acyl-CoA thioesterase (6:0)
   H2O + hexanoyl-CoA → CoA + 5 H+ + hexanoate  (peroxisome)
   Genes: TES1 [YJR019C]
   Note: NOTES: model.S(608,927) curated (PR #222)

412. acyl-CoA oxidase (hexanoyl-CoA)
   oxygen + hexanoyl-CoA → hydrogen peroxide + trans-hex-2-enoyl-CoA  (peroxisome)
   Genes: POX1 [YGL205W]
   Note: NOTES: MetaNetX ID curated (PR #220)

413. acetyl-CoA C-acyltransferase (stearoyl-CoA)
   CoA + 3-oxoicosanoyl-CoA → acetyl-CoA + stearoyl-CoA  (peroxisome)
   Genes: POT1 [YIL160C]

414. acyl-CoA oxidase (octadecanoyl-CoA)
   oxygen + stearoyl-CoA → hydrogen peroxide + trans-octadec-2-enoyl-CoA  (peroxisome)
   Genes: POX1 [YGL205W]

415. peroxisomal acyl-CoA thioesterase
   H2O + stearoyl-CoA → CoA + H+ + stearate  (peroxisome)
   Genes: TES1 [YJR019C]

416. acetyl-CoA C-acyltransferase (icosanoyl-CoA)
   CoA + 3-oxodocosanoyl-CoA → acetyl-CoA + icosanoyl-CoA  (peroxisome)
   Genes: POT1 [YIL160C]

417. acyl-CoA oxidase (icosanoyl-CoA)
   oxygen + icosanoyl-CoA → hydrogen peroxide + trans-icos-2-enoyl-CoA  (peroxisome)
   Genes: POX1 [YGL205W]

418. acetyl-CoA C-acyltransferase (docosanoyl-CoA)
   CoA + 3-oxotetracosanoyl-CoA → acetyl-CoA + docosanoyl-CoA  (peroxisome)
   Genes: POT1 [YIL160C]

419. acyl-CoA oxidase (docosanoyl-CoA)
   oxygen + docosanoyl-CoA → hydrogen peroxide + trans-docos-2-enoyl-CoA  (peroxisome)
   Genes: POX1 [YGL205W]

420. acetyl-CoA C-acyltransferase (cis-tetradec-7-enoyl-CoA)
   CoA + 3-oxo-cis-hexadec-9-enoyl-CoA → acetyl-CoA + cis-tetradec-7-enoyl-CoA  (peroxisome)
   Genes: POT1 [YIL160C]

421. acyl-CoA oxidase (cis-tetradec-7-enoyl-CoA)
   oxygen + cis-tetradec-7-enoyl-CoA → hydrogen peroxide + trans-2,cis-7-tetradecadienoyl-CoA  (peroxisome)
   Genes: POX1 [YGL205W]

422. acetyl-CoA C-acyltransferase (cis-dodec-5-enoyl-CoA)
   CoA + 3-oxo-cis-tetradec-7-enoyl-CoA → acetyl-CoA + cis-dodec-5-enoyl-CoA  (peroxisome)
   Genes: POT1 [YIL160C]

423. acyl-CoA oxidase (cis-dodec-5-enoyl-CoA)
   oxygen + cis-dodec-5-enoyl-CoA → hydrogen peroxide + trans-2,cis-5-dodecadienoyl-CoA  (peroxisome)
   Genes: POX1 [YGL205W]

424. acetyl-CoA C-acyltransferase (cis-dec-3-enoyl-CoA)
   CoA + 3-oxo-cis-dodec-5-enoyl-CoA → acetyl-CoA + cis-dec-3-enoyl-CoA  (peroxisome)
   Genes: POT1 [YIL160C]

425. acetyl-CoA C-acyltransferase (cis-hexadec-7-enoyl-CoA)
   CoA + 3-oxo-cis-octadec-9-enoyl-CoA → acetyl-CoA + cis-hexadec-7-enoyl-CoA  (peroxisome)
   Genes: POT1 [YIL160C]

426. acyl-CoA oxidase (cis-hexadec-7-enoyl-CoA)
   oxygen + cis-hexadec-7-enoyl-CoA → hydrogen peroxide + trans-2,cis-7-hexadecadienoyl-CoA  (peroxisome)
   Genes: POX1 [YGL205W]

427. acetyl-CoA C-acyltransferase (cis-tetradec-5-enoyl-CoA)
   CoA + 3-oxo-cis-hexadec-7-enoyl-CoA → acetyl-CoA + cis-tetradec-5-enoyl-CoA  (peroxisome)
   Genes: POT1 [YIL160C]

428. acyl-CoA oxidase (cis-tetradec-5-enoyl-CoA)
   oxygen + cis-tetradec-5-enoyl-CoA → hydrogen peroxide + trans-2,cis-5-tetradecadienoyl-CoA  (peroxisome)
   Genes: POX1 [YGL205W]

429. acetyl-CoA C-acyltransferase (cis-dodec-3-enoyl-CoA)
   CoA + 3-oxo-cis-tetradec-5-enoyl-CoA → acetyl-CoA + cis-dodec-3-enoyl-CoA  (peroxisome)
   Genes: POT1 [YIL160C]

430. glycerol-3-phosphate acyltransferase (16:1), ER membrane
   2 H+ + palmitoleoyl-CoA(4-) + glycerol 3-phosphate → CoA + 1-acyl-sn-glycerol 3-phosphate (16:1)  (endoplasmic reticulum membrane)
   Genes: SCT1 [YBL011W] or GPT2 [YKR067W]
   Note: NOTES: model.S(1281,1001) curated (PR #222)

431. 1-acyl-sn-glycerol-3-phosphate acyltransferase (1-16:1, 2-16:1), ER membrane
   palmitoleoyl-CoA(4-) + 1-acyl-sn-glycerol 3-phosphate (16:1) → CoA + phosphatidate (1-16:1, 2-16:1)  (endoplasmic reticulum membrane)
   Genes: ALE1 [YOR175C]

432. PA phosphatase (1-16:1, 2-16:1), ER membrane
   H2O + phosphatidate (1-16:1, 2-16:1) → 2 H+ + phosphate + diglyceride (1-16:1, 2-16:1)  (endoplasmic reticulum membrane)
   Genes: PAH1 [YMR165C]
   Note: NOTES: model.S(1281,1038) curated (PR #222)

433. DAG kinase (1-16:1, 2-16:1), ER membrane
   H+ + diglyceride (1-16:1, 2-16:1) + CTP → phosphatidate (1-16:1, 2-16:1) + CDP  (endoplasmic reticulum membrane)
   Genes: DGK1 [YOR311C]
   Note: NOTES: model.S(1281,1205) curated (PR #222)

434. CDP-diacylglycerol synthase (1-16:1, 2-16:1), ER membrane
   H+ + phosphatidate (1-16:1, 2-16:1) + CTP ⇌ diphosphate + CDP-diacylglycerol (1-16:1, 2-16:1)  (endoplasmic reticulum membrane)
   Genes: CDS1 [YBR029C]

435. PS synthase (1-16:1, 2-16:1), ER membrane
   CDP-diacylglycerol (1-16:1, 2-16:1) + L-serine → 2 H+ + CMP + phosphatidyl-L-serine (1-16:1, 2-16:1)  (endoplasmic reticulum membrane)
   Genes: CHO1 [YER026C]
   Note: NOTES: model.S(1281,1139) curated (PR #222)

436. ethanolaminephosphotransferase (1-16:1, 2-16:1), ER membrane
   diglyceride (1-16:1, 2-16:1) + CDP-ethanolamine → H+ + CMP + phosphatidylethanolamine (1-16:1, 2-16:1)  (endoplasmic reticulum membrane)
   Genes: EPT1 [YHR123W]

437. PE methyltransferase (1-16:1, 2-16:1), ER membrane
   S-adenosyl-L-methionine + phosphatidylethanolamine (1-16:1, 2-16:1) → H+ + S-adenosyl-L-homocysteine + phosphatidyl-N-methylethanolamine (1-16:1, 2-16:1)  (endoplasmic reticulum membrane)
   Genes: CHO2 [YGR157W] or OPI3 [YJR073C]

438. phosphatidyl-N-methylethanolamine methyltransferase (1-16:1, 2-16:1), ER membrane
   S-adenosyl-L-methionine + phosphatidyl-N-methylethanolamine (1-16:1, 2-16:1) → H+ + S-adenosyl-L-homocysteine + phosphatidyl-N,N-dimethylethanolamine (1-16:1, 2-16:1)  (endoplasmic reticulum membrane)
   Genes: OPI3 [YJR073C]

439. phosphatidyl-N,N-dimethylethanolamine methyltransferase (1-16:1, 2-16:1), ER membrane
   S-adenosyl-L-methionine + phosphatidyl-N,N-dimethylethanolamine (1-16:1, 2-16:1) → H+ + S-adenosyl-L-homocysteine + phosphatidylcholine (1-16:1, 2-16:1)  (endoplasmic reticulum membrane)
   Genes: OPI3 [YJR073C]

440. cholinephosphotransferase (1-16:1, 2-16:1), ER membrane
   diglyceride (1-16:1, 2-16:1) + CDP-choline → H+ + CMP + phosphatidylcholine (1-16:1, 2-16:1)  (endoplasmic reticulum membrane)
   Genes: EPT1 [YHR123W] or CPT1 [YNL130C]

441. 1-acyl-sn-glycerol-3-phosphate acyltransferase (1-16:1, 2-18:1), ER membrane
   oleoyl-CoA + 1-acyl-sn-glycerol 3-phosphate (16:1) → CoA + phosphatidate (1-16:1, 2-18:1)  (endoplasmic reticulum membrane)
   Genes: SLC1 [YDL052C] or ALE1 [YOR175C]

442. PA phosphatase (1-16:1, 2-18:1), ER membrane
   H2O + phosphatidate (1-16:1, 2-18:1) → 2 H+ + phosphate + diglyceride (1-16:1, 2-18:1)  (endoplasmic reticulum membrane)
   Genes: PAH1 [YMR165C]
   Note: NOTES: model.S(1281,1039) curated (PR #222)

443. DAG kinase (1-16:1, 2-18:1), ER membrane
   H+ + diglyceride (1-16:1, 2-18:1) + CTP → phosphatidate (1-16:1, 2-18:1) + CDP  (endoplasmic reticulum membrane)
   Genes: DGK1 [YOR311C]
   Note: NOTES: model.S(1281,1209) curated (PR #222)

444. CDP-diacylglycerol synthase (1-16:1, 2-18:1), ER membrane
   H+ + phosphatidate (1-16:1, 2-18:1) + CTP ⇌ diphosphate + CDP-diacylglycerol (1-16:1, 2-18:1)  (endoplasmic reticulum membrane)
   Genes: CDS1 [YBR029C]

445. PS synthase (1-16:1, 2-18:1), ER membrane
   CDP-diacylglycerol (1-16:1, 2-18:1) + L-serine → 2 H+ + CMP + phosphatidyl-L-serine (1-16:1, 2-18:1)  (endoplasmic reticulum membrane)
   Genes: CHO1 [YER026C]
   Note: NOTES: model.S(1281,1143) curated (PR #222)

446. ethanolaminephosphotransferase (1-16:1, 2-18:1), ER membrane
   diglyceride (1-16:1, 2-18:1) + CDP-ethanolamine → H+ + CMP + phosphatidylethanolamine (1-16:1, 2-18:1)  (endoplasmic reticulum membrane)
   Genes: EPT1 [YHR123W]

447. PE methyltransferase (1-16:1, 2-18:1), ER membrane
   S-adenosyl-L-methionine + phosphatidylethanolamine (1-16:1, 2-18:1) → H+ + S-adenosyl-L-homocysteine + phosphatidyl-N-methylethanolamine (1-16:1, 2-18:1)  (endoplasmic reticulum membrane)
   Genes: CHO2 [YGR157W] or OPI3 [YJR073C]

448. phosphatidyl-N-methylethanolamine methyltransferase (1-16:1, 2-18:1), ER membrane
   S-adenosyl-L-methionine + phosphatidyl-N-methylethanolamine (1-16:1, 2-18:1) → H+ + S-adenosyl-L-homocysteine + phosphatidyl-N,N-dimethylethanolamine (1-16:1, 2-18:1)  (endoplasmic reticulum membrane)
   Genes: OPI3 [YJR073C]

449. phosphatidyl-N,N-dimethylethanolamine methyltransferase (1-16:1, 2-18:1), ER membrane
   S-adenosyl-L-methionine + phosphatidyl-N,N-dimethylethanolamine (1-16:1, 2-18:1) → H+ + S-adenosyl-L-homocysteine + phosphatidylcholine (1-16:1, 2-18:1)  (endoplasmic reticulum membrane)
   Genes: OPI3 [YJR073C]

450. cholinephosphotransferase (1-16:1, 2-18:1), ER membrane
   diglyceride (1-16:1, 2-18:1) + CDP-choline → H+ + CMP + phosphatidylcholine (1-16:1, 2-18:1)  (endoplasmic reticulum membrane)
   Genes: EPT1 [YHR123W] or CPT1 [YNL130C]

451. glycerol-3-phosphate acyltransferase (18:1), ER membrane
   2 H+ + oleoyl-CoA + glycerol 3-phosphate → CoA + 1-acyl-sn-glycerol 3-phosphate (18:1)  (endoplasmic reticulum membrane)
   Genes: GPT2 [YKR067W]
   Note: NOTES: model.S(1281,1003) curated (PR #222)

452. 1-acyl-sn-glycerol-3-phosphate acyltransferase (1-18:1, 2-16:1), ER membrane
   palmitoleoyl-CoA(4-) + 1-acyl-sn-glycerol 3-phosphate (18:1) → CoA + phosphatidate (1-18:1, 2-16:1)  (endoplasmic reticulum membrane)
   Genes: ALE1 [YOR175C]

453. PA phosphatase (1-18:1, 2-16:1), ER membrane
   H2O + phosphatidate (1-18:1, 2-16:1) → 2 H+ + phosphate + diglyceride (1-18:1, 2-16:1)  (endoplasmic reticulum membrane)
   Genes: PAH1 [YMR165C]
   Note: NOTES: model.S(1281,1042) curated (PR #222)

454. DAG kinase (1-18:1, 2-16:1), ER membrane
   H+ + diglyceride (1-18:1, 2-16:1) + CTP → phosphatidate (1-18:1, 2-16:1) + CDP  (endoplasmic reticulum membrane)
   Genes: DGK1 [YOR311C]
   Note: NOTES: model.S(1281,1207) curated (PR #222)

455. CDP-diacylglycerol synthase (1-18:1, 2-16:1), ER membrane
   H+ + phosphatidate (1-18:1, 2-16:1) + CTP ⇌ diphosphate + CDP-diacylglycerol (1-18:1, 2-16:1)  (endoplasmic reticulum membrane)
   Genes: CDS1 [YBR029C]

456. PS synthase (1-18:1, 2-16:1), ER membrane
   CDP-diacylglycerol (1-18:1, 2-16:1) + L-serine → 2 H+ + CMP + phosphatidyl-L-serine (1-18:1, 2-16:1)  (endoplasmic reticulum membrane)
   Genes: CHO1 [YER026C]
   Note: NOTES: model.S(1281,1141) curated (PR #222)

457. ethanolaminephosphotransferase (1-18:1, 2-16:1), ER membrane
   diglyceride (1-18:1, 2-16:1) + CDP-ethanolamine → H+ + CMP + phosphatidylethanolamine (1-18:1, 2-16:1)  (endoplasmic reticulum membrane)
   Genes: EPT1 [YHR123W]

458. PE methyltransferase (1-18:1, 2-16:1), ER membrane
   S-adenosyl-L-methionine + phosphatidylethanolamine (1-18:1, 2-16:1) → H+ + S-adenosyl-L-homocysteine + phosphatidyl-N-methylethanolamine (1-18:1, 2-16:1)  (endoplasmic reticulum membrane)
   Genes: CHO2 [YGR157W] or OPI3 [YJR073C]

459. phosphatidyl-N-methylethanolamine methyltransferase (1-18:1, 2-16:1), ER membrane
   S-adenosyl-L-methionine + phosphatidyl-N-methylethanolamine (1-18:1, 2-16:1) → H+ + S-adenosyl-L-homocysteine + phosphatidyl-N,N-dimethylethanolamine (1-18:1, 2-16:1)  (endoplasmic reticulum membrane)
   Genes: OPI3 [YJR073C]

460. phosphatidyl-N,N-dimethylethanolamine methyltransferase (1-18:1, 2-16:1), ER membrane
   S-adenosyl-L-methionine + phosphatidyl-N,N-dimethylethanolamine (1-18:1, 2-16:1) → H+ + S-adenosyl-L-homocysteine + phosphatidylcholine (1-18:1, 2-16:1)  (endoplasmic reticulum membrane)
   Genes: OPI3 [YJR073C]

461. cholinephosphotransferase (1-18:1, 2-16:1), ER membrane
   diglyceride (1-18:1, 2-16:1) + CDP-choline → H+ + CMP + phosphatidylcholine (1-18:1, 2-16:1)  (endoplasmic reticulum membrane)
   Genes: EPT1 [YHR123W] or CPT1 [YNL130C]

462. 1-acyl-sn-glycerol-3-phosphate acyltransferase (1-18:1, 2-18:1), ER membrane
   oleoyl-CoA + 1-acyl-sn-glycerol 3-phosphate (18:1) → CoA + phosphatidate (1-18:1, 2-18:1)  (endoplasmic reticulum membrane)
   Genes: SLC1 [YDL052C] or ALE1 [YOR175C]

463. PA phosphatase (1-18:1, 2-18:1), ER membrane
   H2O + phosphatidate (1-18:1, 2-18:1) → 2 H+ + phosphate + diglyceride (1-18:1, 2-18:1)  (endoplasmic reticulum membrane)
   Genes: PAH1 [YMR165C]
   Note: NOTES: model.S(1281,1043) curated (PR #222)

464. DAG kinase (1-18:1, 2-18:1), ER membrane
   H+ + diglyceride (1-18:1, 2-18:1) + CTP → phosphatidate (1-18:1, 2-18:1) + CDP  (endoplasmic reticulum membrane)
   Genes: DGK1 [YOR311C]
   Note: NOTES: model.S(1281,1211) curated (PR #222)

465. CDP-diacylglycerol synthase (1-18:1, 2-18:1), ER membrane
   H+ + phosphatidate (1-18:1, 2-18:1) + CTP ⇌ diphosphate + CDP-diacylglycerol (1-18:1, 2-18:1)  (endoplasmic reticulum membrane)
   Genes: CDS1 [YBR029C]

466. PS synthase (1-18:1, 2-18:1), ER membrane
   CDP-diacylglycerol (1-18:1, 2-18:1) + L-serine → 2 H+ + CMP + phosphatidyl-L-serine (1-18:1, 2-18:1)  (endoplasmic reticulum membrane)
   Genes: CHO1 [YER026C]
   Note: NOTES: model.S(1281,1145) curated (PR #222)

467. ethanolaminephosphotransferase (1-18:1, 2-18:1), ER membrane
   diglyceride (1-18:1, 2-18:1) + CDP-ethanolamine → H+ + CMP + phosphatidylethanolamine (1-18:1, 2-18:1)  (endoplasmic reticulum membrane)
   Genes: EPT1 [YHR123W]

468. PE methyltransferase (1-18:1, 2-18:1), ER membrane
   S-adenosyl-L-methionine + phosphatidylethanolamine (1-18:1, 2-18:1) → H+ + S-adenosyl-L-homocysteine + phosphatidyl-N-methylethanolamine (1-18:1, 2-18:1)  (endoplasmic reticulum membrane)
   Genes: CHO2 [YGR157W] or OPI3 [YJR073C]

469. phosphatidyl-N-methylethanolamine methyltransferase (1-18:1, 2-18:1), ER membrane
   S-adenosyl-L-methionine + phosphatidyl-N-methylethanolamine (1-18:1, 2-18:1) → H+ + S-adenosyl-L-homocysteine + phosphatidyl-N,N-dimethylethanolamine (1-18:1, 2-18:1)  (endoplasmic reticulum membrane)
   Genes: OPI3 [YJR073C]

470. phosphatidyl-N,N-dimethylethanolamine methyltransferase (1-18:1, 2-18:1), ER membrane
   S-adenosyl-L-methionine + phosphatidyl-N,N-dimethylethanolamine (1-18:1, 2-18:1) → H+ + S-adenosyl-L-homocysteine + phosphatidylcholine (1-18:1, 2-18:1)  (endoplasmic reticulum membrane)
   Genes: OPI3 [YJR073C]

471. cholinephosphotransferase (1-18:1, 2-18:1), ER membrane
   diglyceride (1-18:1, 2-18:1) + CDP-choline → H+ + CMP + phosphatidylcholine (1-18:1, 2-18:1)  (endoplasmic reticulum membrane)
   Genes: EPT1 [YHR123W] or CPT1 [YNL130C]

472. dihydroxyacetone phosphate acyltransferase (16:1), ER membrane
   2 H+ + palmitoleoyl-CoA(4-) + dihydroxyacetone phosphate → CoA + acylglycerone phosphate (16:1)  (endoplasmic reticulum membrane)
   Genes: SCT1 [YBL011W] or GPT2 [YKR067W]
   Note: NOTES: model.S(1281,1005) curated (PR #222)

473. dihydroxyacetone phosphate acyltransferase (18:1), ER membrane
   2 H+ + oleoyl-CoA + dihydroxyacetone phosphate → CoA + acylglycerone phosphate (18:1)  (endoplasmic reticulum membrane)
   Genes: GPT2 [YKR067W]
   Note: NOTES: model.S(1281,1007) curated (PR #222)

474. glycerol-3-phosphate acyltransferase (16:0), lipid particle
   glycerol 3-phosphate [lipid particle] + 2 H+ [endoplasmic reticulum membrane] + palmitoyl-CoA [lipid particle] → CoA [lipid particle] + 1-acyl-sn-glycerol 3-phosphate (16:0) [lipid particle]
   Genes: GPT2 [YKR067W]
   Note: NOTES: model.S(1281,1008) curated (PR #222)

475. 1-acyl-sn-glycerol-3-phosphate acyltransferase (1-16:0, 2-18:1), lipid particle
   oleoyl-CoA + 1-acyl-sn-glycerol 3-phosphate (16:0) → CoA + phosphatidate (1-16:0, 2-18:1)  (lipid particle)
   Genes: SLC1 [YDL052C] or TGL4 [YKR089C] or TGL5 [YOR081C]

476. glycerol-3-phosphate acyltransferase (16:1), lipid particle
   glycerol 3-phosphate [lipid particle] + 2 H+ [endoplasmic reticulum membrane] + palmitoleoyl-CoA(4-) [lipid particle] → CoA [lipid particle] + 1-acyl-sn-glycerol 3-phosphate (16:1) [lipid particle]
   Genes: GPT2 [YKR067W]
   Note: NOTES: model.S(1281,1009) curated (PR #222)

477. 1-acyl-sn-glycerol-3-phosphate acyltransferase (1-16:1, 2-18:1), lipid particle
   oleoyl-CoA + 1-acyl-sn-glycerol 3-phosphate (16:1) → CoA + phosphatidate (1-16:1, 2-18:1)  (lipid particle)
   Genes: SLC1 [YDL052C] or TGL4 [YKR089C] or TGL5 [YOR081C]

478. glycerol-3-phosphate acyltransferase (18:0), lipid particle
   glycerol 3-phosphate [lipid particle] + 2 H+ [endoplasmic reticulum membrane] + stearoyl-CoA [lipid particle] → CoA [lipid particle] + 1-acyl-sn-glycerol 3-phosphate (18:0) [lipid particle]
   Genes: GPT2 [YKR067W]
   Note: NOTES: model.S(1281,1010) curated (PR #222)

479. 1-acyl-sn-glycerol-3-phosphate acyltransferase (1-18:0, 2-18:1), lipid particle
   oleoyl-CoA + 1-acyl-sn-glycerol 3-phosphate (18:0) → CoA + phosphatidate (1-18:0, 2-18:1)  (lipid particle)
   Genes: SLC1 [YDL052C] or TGL4 [YKR089C] or TGL5 [YOR081C]

480. glycerol-3-phosphate acyltransferase (18:1), lipid particle
   glycerol 3-phosphate [lipid particle] + 2 H+ [endoplasmic reticulum membrane] + oleoyl-CoA [lipid particle] → CoA [lipid particle] + 1-acyl-sn-glycerol 3-phosphate (18:1) [lipid particle]
   Genes: GPT2 [YKR067W]
   Note: NOTES: model.S(1281,1011) curated (PR #222)

481. 1-acyl-sn-glycerol-3-phosphate acyltransferase (1-18:1, 2-18:1), lipid particle
   oleoyl-CoA + 1-acyl-sn-glycerol 3-phosphate (18:1) → CoA + phosphatidate (1-18:1, 2-18:1)  (lipid particle)
   Genes: SLC1 [YDL052C] or TGL4 [YKR089C] or TGL5 [YOR081C]

482. dihydroxyacetone phosphate acyltransferase (16:0), lipid particle
   dihydroxyacetone phosphate + 2 H+ + palmitoyl-CoA → CoA + acylglycerone phosphate (16:0)  (lipid particle)
   Genes: GPT2 [YKR067W]
   Note: NOTES: model.S(605,1012) curated (PR #222)

483. dihydroxyacetone phosphate acyltransferase (16:1), lipid particle
   dihydroxyacetone phosphate + 2 H+ + palmitoleoyl-CoA(4-) → CoA + acylglycerone phosphate (16:1)  (lipid particle)
   Genes: GPT2 [YKR067W]
   Note: NOTES: model.S(605,1013) curated (PR #222)

484. dihydroxyacetone phosphate acyltransferase (18:0), lipid particle
   dihydroxyacetone phosphate + 2 H+ + stearoyl-CoA → CoA + acylglycerone phosphate (18:0)  (lipid particle)
   Genes: GPT2 [YKR067W]
   Note: NOTES: model.S(605,1014) curated (PR #222)

485. dihydroxyacetone phosphate acyltransferase (18:1), lipid particle
   dihydroxyacetone phosphate + 2 H+ + oleoyl-CoA → CoA + acylglycerone phosphate (18:1)  (lipid particle)
   Genes: GPT2 [YKR067W]
   Note: NOTES: model.S(605,1015) curated (PR #222)